succinate to cytochrome bd oxidase electron transfer in an organism or community that the file does not name
Subsystem of ecore (jotech/gapseq), a genome-scale metabolic model of an organism or community that the file does not name. It holds 8 reactions and 8 genes.
The model file names no subsystems; reactions are grouped by the subsystem or pathway that their identifiers have in BiGG, VMH, KEGG or MetaCyc, so a group may be only a fragment of its pathway.

reaction | equation | compartment | EC | gene rule | PMID
ubiquinol oxidase | 4 H+ [cytosol] + O2 [cytosol] + 2 Ubiquinol-8 [cytosol] => 2 H2O [cytosol] + 4 H+ [extracellular space] + 2 Ubiquinone-8 [cytosol] | several | 7.1.1.7 | (sp_P0ABJ9_CYDA_ECOLI or sp_P26459_APPC_ECOLI) and (sp_P0ABK2_CYDB_ECOLI or sp_P26458_APPB_ECOLI) | -
fumarate reductase | Fumarate + Menaquinol 8 => Succinate + Menaquinone 8 | cytosol | 1.3.5.1 | sp_P00363_FRDA_ECOLI or sp_P07014_SDHB_ECOLI or sp_P0AC41_SDHA_ECOLI or sp_P0AC47_FRDB_ECOLI | -
fumarate reductase complex (i.e. FRD, involved in anaerobic respiration, repressed in aerobic respiration) | Succinate + Ubiquinone-8 => Fumarate + Ubiquinol-8 | cytosol | 1.3.5.1 | sp_P00363_FRDA_ECOLI or sp_P07014_SDHB_ECOLI or sp_P0AC41_SDHA_ECOLI or sp_P0AC47_FRDB_ECOLI | -
fumarate reductase | Fumarate + 2-Demethylmenaquinol 8 => Succinate + 2-Demethylmenaquinone 8 | cytosol | 1.3.5.1 | sp_P00363_FRDA_ECOLI or sp_P07014_SDHB_ECOLI or sp_P0AC41_SDHA_ECOLI or sp_P0AC47_FRDB_ECOLI | -
Succinic dehydrogenase | Succinate + Ubiquinone-6 => Fumarate + Ubiquinol-6 | cytosol | 1.3.5.1 | sp_P00363_FRDA_ECOLI or sp_P07014_SDHB_ECOLI or sp_P0AC41_SDHA_ECOLI or sp_P0AC47_FRDB_ECOLI | -
fumarate reductase | Fumarate + Menaquinol6 => Succinate + Menaquinone6 | cytosol | 1.3.5.1 | sp_P00363_FRDA_ECOLI or sp_P07014_SDHB_ECOLI or sp_P0AC41_SDHA_ECOLI or sp_P0AC47_FRDB_ECOLI | -
succinate dehydrogenase (menaquinol 7:0 proton) | Fumarate [cytosol] + mql7 [extracellular space] <=> Succinate [cytosol] + Menaquinone 7 [extracellular space] | several | 1.3.5.1 | sp_P00363_FRDA_ECOLI or sp_P07014_SDHB_ECOLI or sp_P0AC41_SDHA_ECOLI or sp_P0AC47_FRDB_ECOLI | -
succinate dehydrogenase (methylmenaquinol 7: 0proton) | Fumarate [cytosol] + methymenaquinol 7 [extracellular space] => Succinate [cytosol] + methylmenaquinone 7 [extracellular space] | several | 1.3.5.1 | sp_P00363_FRDA_ECOLI or sp_P07014_SDHB_ECOLI or sp_P0AC41_SDHA_ECOLI or sp_P0AC47_FRDB_ECOLI | -